palmitoleate biosynthesis II (plants and bacteria) in an organism or community that the file does not name
Subsystem of GCA_000156175.1 (dienerlab/2026_strain_course), a genome-scale metabolic model of an organism or community that the file does not name. It holds 6 reactions and 2 genes.

- H2O + Dodecanoyl-ACP -> H+ + ACP + ddca in the cytosol. Dodecanoyl-[acyl-carrier-protein] hydrolase (EC 3.1.2.21), encoded by GG692710_1_660 or GG692710_1_693.
- H2O + Decanoyl-ACP -> H+ + ACP + Decanoate in the cytosol. fatty-acyl-ACP hydrolase (EC 3.1.2.14), no gene assigned.
- H2O + Myristoyl-ACP -> H+ + ACP + Myristic acid in the cytosol. fatty-acyl-ACP hydrolase (EC 3.1.2.14), no gene assigned.
- H2O + Octanoyl-ACP -> H+ + ACP + octanoate in the cytosol. fatty-acyl-ACP hydrolase (EC 3.1.2.14), no gene assigned.
- H2O + Octadecanoyl-ACP -> H+ + ACP + ocdca in the cytosol. fatty-acyl-ACP hydrolase (EC 3.1.2.14), no gene assigned.
- H2O + Stearoyl-[acyl-carrier protein] -> H+ + ACP + ocdca in the cytosol. RXN-9548 (EC 3.1.2.14), no gene assigned.